Arginine biosynthesis - Neisseria meningitidis Z2491 (serogroup A)
KEGG pathway nma00220
Organism: Neisseria meningitidis Z2491 (serogroup A) (Prokaryotes > Bacteria > Betaproteobacteria > Neisseria)
Genes are placed on KEGG's reference pathway by orthology. The organism may not use every step.
Class: Metabolism > Amino acid metabolism

Ornithine biosynthesis, glutamate => ornithine (module M00028, complete in this genome):
(1) L-Glutamate => N-Acetyl-L-glutamate. Acetyl-CoA + L-Glutamate <=> CoA + N-Acetyl-L-glutamate (R00259, EC 2.3.1.1). Catalysed by glutamate N-acetyltransferase / amino-acid N-acetyltransferase: NMA0435; amino-acid N-acetyltransferase: NMA0580.
(2) N-Acetyl-L-glutamate => N-Acetyl-L-glutamate 5-phosphate. ATP + N-Acetyl-L-glutamate <=> ADP + N-Acetyl-L-glutamate 5-phosphate (R02649, EC 2.7.2.8). Catalysed by acetylglutamate kinase: NMA1275.
(3) N-Acetyl-L-glutamate 5-phosphate => N-Acetyl-L-glutamate 5-semialdehyde. N-Acetyl-L-glutamate 5-semialdehyde + Orthophosphate + NADP+ <=> N-Acetyl-L-glutamate 5-phosphate + NADPH + H+ (R03443, EC 1.2.1.38). Catalysed by N-acetyl-gamma-glutamyl-phosphate reductase: NMA0676.
(4) N-Acetyl-L-glutamate 5-semialdehyde => N-Acetylornithine. N-Acetylornithine + 2-Oxoglutarate <=> N-Acetyl-L-glutamate 5-semialdehyde + L-Glutamate (R02283, EC 2.6.1.11). Catalysed by acetylornithine/N-succinyldiaminopimelate aminotransferase: NMA1584.
(5) N-Acetylornithine <=> L-Ornithine. N-Acetylornithine + L-Glutamate <=> L-Ornithine + N-Acetyl-L-glutamate (R02282, EC 2.3.1.35). Catalysed by glutamate N-acetyltransferase / amino-acid N-acetyltransferase: NMA0435.

Arginine biosynthesis, ornithine => arginine (module M00844, complete in this genome):
(1) Carbamoyl phosphate + L-Ornithine => L-Citrulline. Carbamoyl phosphate + L-Ornithine <=> Orthophosphate + L-Citrulline (R01398, EC 2.1.3.3). Catalysed by ornithine carbamoyltransferase: NMA1762.
(2) L-Citrulline + L-Aspartate => N-(L-Arginino)succinate. ATP + L-Citrulline + L-Aspartate <=> AMP + Diphosphate + N-(L-Arginino)succinate (R01954, EC 6.3.4.5). Catalysed by argininosuccinate synthase: NMA0303.
(3) N-(L-Arginino)succinate => L-Arginine + Fumarate. N-(L-Arginino)succinate <=> Fumarate + L-Arginine (R01086, EC 4.3.2.1). Catalysed by argininosuccinate lyase: NMA0847.

Ornithine-ammonia cycle (module M00978, partly present):
(1) Ammonia => L-Glutamine. ATP + L-Glutamate + Ammonia <=> ADP + Orthophosphate + L-Glutamine (R00253, EC 6.3.1.2). Catalysed by glutamine synthetase: NMA2128.
(2) L-Glutamine => Carbamoyl phosphate. 2 ATP + L-Glutamine + HCO3- + H2O <=> 2 ADP + Orthophosphate + L-Glutamate + Carbamoyl phosphate (R00575, EC 6.3.5.5). Catalysed by carbamoyl-phosphate synthase large subunit: NMA0602; carbamoyl-phosphate synthase small subunit: NMA0608.
(3) Carbamoyl phosphate => L-Citrulline. Reaction R01398 (NMA1762), as in step 1 of module M00844.
(4) L-Citrulline => N-(L-Arginino)succinate. Reaction R01954 (NMA0303), as in step 2 of module M00844.
(5) N-(L-Arginino)succinate => L-Arginine. Reaction R01086 (NMA0847), as in step 3 of module M00844.
(6) L-Arginine => CO2 + Ammonia. Reaction R13308. No gene is listed for this step.

Further reactions:
L-Glutamate <=> Ammonia. L-Glutamate + NAD+ + H2O <=> 2-Oxoglutarate + Ammonia + NADH + H+ (R00243, EC 1.4.1.2). Catalysed by glutamate dehydrogenase: NMA1687.
L-Glutamate <=> Ammonia. L-Glutamate + NADP+ + H2O <=> 2-Oxoglutarate + Ammonia + NADPH + H+ (R00248, EC 1.4.1.4). Catalysed by glutamate dehydrogenase (NADP+): NMA1964.
L-Glutamine => Ammonia. L-Glutamine + H2O <=> L-Glutamate + Ammonia (R00256, EC 6.3.5.5). Catalysed by carbamoyl-phosphate synthase large subunit: NMA0602; carbamoyl-phosphate synthase small subunit: NMA0608.
2-Oxoglutarate => L-Glutamate. L-Alanine + 2-Oxoglutarate <=> Pyruvate + L-Glutamate (R00258, EC 2.6.1.2). Catalysed by alanine-synthesizing transaminase: NMA1684.
2-Oxoglutarate => L-Glutamate. L-Aspartate + 2-Oxoglutarate <=> Oxaloacetate + L-Glutamate (R00355, EC 2.6.1.1). Catalysed by aspartate aminotransferase: NMA0719.

Modules complete in this genome:
Ornithine biosynthesis, glutamate => ornithine (M00028)
Arginine biosynthesis, ornithine => arginine (M00844)
